KBase model GCF_000340435.2: Glyoxylate and dicarboxylate metabolism
Organism: Mycobacterium haemophilum DSM 44634
6 reactions and 12 genes.
The model file names no subsystems; reactions are grouped by the subsystem or pathway that their identifiers have in BiGG, VMH, KEGG or MetaCyc, so a group may be only a fragment of its pathway.

- Isocitrate ⇌ Succinate + Glyoxalate in the cytosol. isocitrate glyoxylate-lyase (succinate-forming) (EC 4.1.3.1), encoded by B586_RS02675 and B586_RS11030.
- H2O + NAD + Glyoxalate ⇌ NADH + 2 H+ + Oxalate in the cytosol. aldehyde dehydrogenase (glyoxylate, NAD), encoded by B586_RS01365 and B586_RS00930 and B586_RS17170 and B586_RS02630.
- 2 H2O2 → 2 H2O + O2 in the cytosol. hydrogen-peroxide:hydrogen-peroxide oxidoreductase (EC 1.11.1.21, 1.11.1.6), encoded by B586_RS12620 and B586_RS10910 and B586_RS12625.
- NAD + Formate → NADH + CO2 in the cytosol. Formate:NAD+ oxidoreductase (EC 1.17.1.9, 1.2.1.2), encoded by B586_RS06980 or B586_RS06985.
- H2O + NAD + Glycolaldehyde → NADH + 2 H+ + Glycolate in the cytosol. glycolaldehyde:NAD+ oxidoreductase (EC 1.2.1.21), no gene assigned.
- O2 + Glycolate → H2O2 + Glyoxalate in the cytosol. Glycolate:oxygen 2-oxidoreductase (EC 1.1.3.15), encoded by B586_RS14405.

Genes: B586_RS02675, B586_RS11030, B586_RS01365, B586_RS00930, B586_RS17170, B586_RS02630, B586_RS12620, B586_RS10910, B586_RS12625, B586_RS14405, B586_RS06980, B586_RS06985